Pathway: Biosynthesis of amino acids - Thermoproteus uzoniensis
KEGG pathway tuz01230
Organism: Thermoproteus uzoniensis (Prokaryotes > Archaea > Thermoproteota > Thermoproteus)
The steps and any description are KEGG's general ones. This genome's genes are matched to them by orthology.
Class: Pathway map

This map presents a modular architecture of the biosynthesis pathways of twenty amino acids, which may be viewed as consisting of the core part and its extensions. The core part is the KEGG module for conversion of three-carbon compounds from glyceraldehyde-3P to pyruvate, together with the pathways around serine and glycine. This KEGG module is the most conserved one in the KEGG MODULE database and is found in almost all the completely sequenced genomes. The extensions are the pathways containing the reaction modules RM001, RM033, RM032, and RM002 for biosynthesis of branched-chain amino acids (left) and basic amino acids (bottom), and the pathways for biosynthesis of histidine and aromatic amino acids (top right). It is interesting to note that the so-called essential amino acids that cannot be synthesized in human and other organisms generally appear in these extensions. Furthermore, the bottom extension of basic amino acids appears to be most divergent containing multiple pathways for lysine biosynthesis and multiple gene sets for arginine biosynthesis.

## Valine/isoleucine biosynthesis, pyruvate => valine / 2-oxobutanoate => isoleucine (module M00019, complete in this genome)
1) Pyruvate => (S)-2-Acetolactate. (S)-2-Acetolactate + CO2 <=> 2 Pyruvate (R00226, EC 2.2.1.6). Catalysed by acetolactate synthase I/II/III large subunit: TUZN_1296; acetolactate synthase II small subunit: TUZN_1297.
2) (S)-2-Acetolactate <=> 3-Hydroxy-3-methyl-2-oxobutanoic acid (R05071, EC 1.1.1.86). Catalysed by ketol-acid reductoisomerase: TUZN_1298, TUZN_1733.
3) 3-Hydroxy-3-methyl-2-oxobutanoic acid => (R)-2,3-Dihydroxy-3-methylbutanoate. (R)-2,3-Dihydroxy-3-methylbutanoate + NADP+ <=> 3-Hydroxy-3-methyl-2-oxobutanoic acid + NADPH + H+ (R04440, EC 1.1.1.86). Catalysed by ketol-acid reductoisomerase: TUZN_1298, TUZN_1733.
- Alternative to steps 2-3: (S)-2-Acetolactate => (R)-2,3-Dihydroxy-3-methylbutanoate. (R)-2,3-Dihydroxy-3-methylbutanoate + NADP+ <=> (S)-2-Acetolactate + NADPH + H+ (R04439, EC 1.1.1.86). Catalysed by ketol-acid reductoisomerase: TUZN_1298, TUZN_1733.
4) (R)-2,3-Dihydroxy-3-methylbutanoate => 3-Methyl-2-oxobutanoic acid. (R)-2,3-Dihydroxy-3-methylbutanoate <=> 3-Methyl-2-oxobutanoic acid + H2O (R04441, EC 4.2.1.9). Catalysed by dihydroxy-acid dehydratase: TUZN_0411.
5) 3-Methyl-2-oxobutanoic acid <=> L-Valine. L-Valine + 2-Oxoglutarate <=> 3-Methyl-2-oxobutanoic acid + L-Glutamate (R01214, EC 2.6.1.42). Catalysed by branched-chain amino acid aminotransferase: TUZN_1299.
6) New starting compound: 2-Oxobutanoate => (S)-2-Aceto-2-hydroxybutanoate. Pyruvate + 2-Oxobutanoate <=> (S)-2-Aceto-2-hydroxybutanoate + CO2 (R08648, EC 2.2.1.6). Catalysed by acetolactate synthase I/II/III large subunit: TUZN_1296; acetolactate synthase II small subunit: TUZN_1297.
7) (S)-2-Aceto-2-hydroxybutanoate <=> (R)-3-Hydroxy-3-methyl-2-oxopentanoate (R05069, EC 1.1.1.86). Catalysed by ketol-acid reductoisomerase: TUZN_1298, TUZN_1733.
8) (R)-3-Hydroxy-3-methyl-2-oxopentanoate => (R)-2,3-Dihydroxy-3-methylpentanoate. (R)-2,3-Dihydroxy-3-methylpentanoate + NADP+ <=> (R)-3-Hydroxy-3-methyl-2-oxopentanoate + NADPH + H+ (R05068, EC 1.1.1.86). Catalysed by ketol-acid reductoisomerase: TUZN_1298, TUZN_1733.
9) (R)-2,3-Dihydroxy-3-methylpentanoate => (S)-3-Methyl-2-oxopentanoic acid. (R)-2,3-Dihydroxy-3-methylpentanoate <=> (S)-3-Methyl-2-oxopentanoic acid + H2O (R05070, EC 4.2.1.9). Catalysed by dihydroxy-acid dehydratase: TUZN_0411.
10) (S)-3-Methyl-2-oxopentanoic acid <=> L-Isoleucine. L-Isoleucine + 2-Oxoglutarate <=> (S)-3-Methyl-2-oxopentanoic acid + L-Glutamate (R02199, EC 2.6.1.42). Catalysed by branched-chain amino acid aminotransferase: TUZN_1299.

## Histidine biosynthesis, PRPP => histidine (module M00026, complete in this genome)
1) 5-Phospho-alpha-D-ribose 1-diphosphate => 1-(5-Phospho-D-ribosyl)-ATP. 1-(5-Phospho-D-ribosyl)-ATP + Diphosphate <=> ATP + 5-Phospho-alpha-D-ribose 1-diphosphate (R01071, EC 2.4.2.17). Catalysed by ATP phosphoribosyltransferase: TUZN_0583.
2) 1-(5-Phospho-D-ribosyl)-ATP => Phosphoribosyl-AMP. 1-(5-Phospho-D-ribosyl)-ATP + H2O <=> Phosphoribosyl-AMP + Diphosphate (R04035, EC 3.6.1.31). Catalysed by phosphoribosyl-ATP pyrophosphohydrolase: TUZN_0587.
3) Phosphoribosyl-AMP => 5-(5-Phospho-D-ribosylaminoformimino)-1-(5-phosphoribosyl)-imidazole-4-carboxamide. Phosphoribosyl-AMP + H2O <=> 5-(5-Phospho-D-ribosylaminoformimino)-1-(5-phosphoribosyl)-imidazole-4-carboxamide (R04037, EC 3.5.4.19). Catalysed by phosphoribosyl-AMP cyclohydrolase: TUZN_0586.
4) 5-(5-Phospho-D-ribosylaminoformimino)-1-(5-phosphoribosyl)-imidazole-4-carboxamide <=> N-(5'-Phospho-D-1'-ribulosylformimino)-5-amino-1-(5''-phospho-D-ribosyl)-4-imidazolecarboxamide (R04640, EC 5.3.1.16). Catalysed by phosphoribosylformimino-5-aminoimidazole carboxamide ribotide isomerase: TUZN_0406.
5) N-(5'-Phospho-D-1'-ribulosylformimino)-5-amino-1-(5''-phospho-D-ribosyl)-4-imidazolecarboxamide => D-erythro-1-(Imidazol-4-yl)glycerol 3-phosphate. N-(5'-Phospho-D-1'-ribulosylformimino)-5-amino-1-(5''-phospho-D-ribosyl)-4-imidazolecarboxamide + L-Glutamine <=> D-erythro-1-(Imidazol-4-yl)glycerol 3-phosphate + 1-(5'-Phosphoribosyl)-5-amino-4-imidazolecarboxamide + L-Glutamate (R04558, EC 4.3.2.10). Catalysed by imidazole glycerol-phosphate synthase subunit HisF: TUZN_0404; imidazole glycerol-phosphate synthase subunit HisH: TUZN_0582.
6) D-erythro-1-(Imidazol-4-yl)glycerol 3-phosphate => 3-(Imidazol-4-yl)-2-oxopropyl phosphate. D-erythro-1-(Imidazol-4-yl)glycerol 3-phosphate <=> 3-(Imidazol-4-yl)-2-oxopropyl phosphate + H2O (R03457, EC 4.2.1.19). Catalysed by imidazoleglycerol-phosphate dehydratase / histidinol-phosphatase: TUZN_0405.
7) 3-(Imidazol-4-yl)-2-oxopropyl phosphate => L-Histidinol phosphate. L-Histidinol phosphate + 2-Oxoglutarate <=> 3-(Imidazol-4-yl)-2-oxopropyl phosphate + L-Glutamate (R03243, EC 2.6.1.9). Catalysed by histidinol-phosphate aminotransferase: TUZN_0584.
8) L-Histidinol phosphate => L-Histidinol. L-Histidinol phosphate + H2O <=> L-Histidinol + Orthophosphate (R03013, EC 3.1.3.15). Catalysed by imidazoleglycerol-phosphate dehydratase / histidinol-phosphatase: TUZN_0405.
9) L-Histidinol => L-Histidinal. L-Histidinol + NAD+ <=> L-Histidinal + NADH + H+ (R03012, EC 1.1.1.23). Catalysed by histidinol dehydrogenase: TUZN_0588.
10) L-Histidinal => L-Histidine. L-Histidinal + H2O + NAD+ <=> L-Histidine + NADH + H+ (R01163, EC 1.1.1.23). Catalysed by histidinol dehydrogenase: TUZN_0588.

## Glycolysis, core module involving three-carbon compounds (module M00002, complete in this genome)
1) Glycerone phosphate <=> D-Glyceraldehyde 3-phosphate. D-Glyceraldehyde 3-phosphate <=> Glycerone phosphate (R01015, EC 5.3.1.1). Catalysed by triosephosphate isomerase (TIM): TUZN_1116.
2) D-Glyceraldehyde 3-phosphate <=> 3-Phospho-D-glyceroyl phosphate. D-Glyceraldehyde 3-phosphate + Orthophosphate + NAD+ <=> 3-Phospho-D-glyceroyl phosphate + NADH + H+ (R01061, EC 1.2.1.59). Catalysed by glyceraldehyde-3-phosphate dehydrogenase (NAD(P)+) (phosphorylating): TUZN_2003. Alternatively: D-Glyceraldehyde 3-phosphate + Orthophosphate + NADP+ <=> 3-Phospho-D-glyceroyl phosphate + NADPH + H+ (R01063, EC 1.2.1.59). Catalysed by glyceraldehyde-3-phosphate dehydrogenase (NAD(P)+) (phosphorylating): TUZN_2003.
3) 3-Phospho-D-glyceroyl phosphate <=> 3-Phospho-D-glycerate. ATP + 3-Phospho-D-glycerate <=> ADP + 3-Phospho-D-glyceroyl phosphate (R01512, EC 2.7.2.3). Catalysed by phosphoglycerate kinase: TUZN_2002.
- Alternative to steps 2-3: D-Glyceraldehyde 3-phosphate => 3-Phospho-D-glycerate. D-Glyceraldehyde 3-phosphate + H2O + 2 Oxidized ferredoxin <=> 3-Phospho-D-glycerate + 2 H+ + 2 Reduced ferredoxin (R07159, EC 1.2.7.6). Catalysed by glyceraldehyde-3-phosphate dehydrogenase (ferredoxin): TUZN_1446.
4) 3-Phospho-D-glycerate <=> 2-Phospho-D-glycerate. 2-Phospho-D-glycerate <=> 3-Phospho-D-glycerate (R01518, EC 5.4.2.12). Catalysed by 2,3-bisphosphoglycerate-independent phosphoglycerate mutase: TUZN_1419.
5) 2-Phospho-D-glycerate <=> Phosphoenolpyruvate. 2-Phospho-D-glycerate <=> Phosphoenolpyruvate + H2O (R00658, EC 4.2.1.11). Catalysed by enolase 1/2/3: TUZN_1605.
6) Phosphoenolpyruvate => Pyruvate. ATP + Pyruvate <=> ADP + Phosphoenolpyruvate (R00200, EC 2.7.1.40). Catalysed by pyruvate kinase: TUZN_1601.

## Tryptophan biosynthesis, chorismate => tryptophan (module M00023, complete in this genome)
1) Chorismate => Anthranilate. Chorismate + Ammonia <=> Anthranilate + Pyruvate + H2O (R00985, EC 4.1.3.27). Catalysed by anthranilate synthase component I: TUZN_1644; anthranilate synthase component II: TUZN_1645. Alternatively: Chorismate + L-Glutamine <=> Anthranilate + Pyruvate + L-Glutamate (R00986, EC 4.1.3.27). Catalysed by anthranilate synthase component I: TUZN_1644; anthranilate synthase component II: TUZN_1645.
2) Anthranilate => N-(5-Phospho-D-ribosyl)anthranilate. N-(5-Phospho-D-ribosyl)anthranilate + Diphosphate <=> Anthranilate + 5-Phospho-alpha-D-ribose 1-diphosphate (R01073, EC 2.4.2.18). Catalysed by anthranilate phosphoribosyltransferase: TUZN_2099.
3) N-(5-Phospho-D-ribosyl)anthranilate <=> 1-(2-Carboxyphenylamino)-1-deoxy-D-ribulose 5-phosphate (R03509, EC 5.3.1.24). Catalysed by phosphoribosylanthranilate isomerase: TUZN_2100; indole-3-glycerol phosphate synthase / phosphoribosylanthranilate isomerase: TUZN_1646.
4) 1-(2-Carboxyphenylamino)-1-deoxy-D-ribulose 5-phosphate => Indoleglycerol phosphate. 1-(2-Carboxyphenylamino)-1-deoxy-D-ribulose 5-phosphate <=> Indoleglycerol phosphate + CO2 + H2O (R03508, EC 4.1.1.48). Catalysed by indole-3-glycerol phosphate synthase / phosphoribosylanthranilate isomerase: TUZN_1646.
5) Indoleglycerol phosphate => L-Tryptophan. L-Serine + Indoleglycerol phosphate <=> L-Tryptophan + D-Glyceraldehyde 3-phosphate + H2O (R02722, EC 4.2.1.20). Catalysed by tryptophan synthase alpha chain: TUZN_2096; tryptophan synthase beta chain: TUZN_1127, TUZN_2098.

## Threonine biosynthesis, aspartate => homoserine => threonine (module M00018, complete in this genome)
1) L-Aspartate => 4-Phospho-L-aspartate. ATP + L-Aspartate <=> ADP + 4-Phospho-L-aspartate (R00480, EC 2.7.2.4). Catalysed by aspartate kinase: TUZN_1465.
2) 4-Phospho-L-aspartate => L-Aspartate 4-semialdehyde. L-Aspartate 4-semialdehyde + Orthophosphate + NADP+ <=> 4-Phospho-L-aspartate + NADPH + H+ (R02291, EC 1.2.1.11). Catalysed by aspartate-semialdehyde dehydrogenase: TUZN_1466.
3) L-Aspartate 4-semialdehyde => L-Homoserine. L-Homoserine + NAD+ <=> L-Aspartate 4-semialdehyde + NADH + H+ (R01773, EC 1.1.1.3). Catalysed by homoserine dehydrogenase: TUZN_1468. Alternatively: L-Homoserine + NADP+ <=> L-Aspartate 4-semialdehyde + NADPH + H+ (R01775, EC 1.1.1.3). Catalysed by homoserine dehydrogenase: TUZN_1468.
4) L-Homoserine => O-Phospho-L-homoserine. ATP + L-Homoserine <=> ADP + O-Phospho-L-homoserine (R01771, EC 2.7.1.39). Catalysed by homoserine kinase: TUZN_0792.
5) O-Phospho-L-homoserine => L-Threonine. O-Phospho-L-homoserine + H2O <=> L-Threonine + Orthophosphate (R01466, EC 4.2.3.1). Catalysed by threonine synthase: TUZN_0825, TUZN_1322, TUZN_1464.

## Lysine biosynthesis, mediated by LysW, 2-aminoadipate => lysine (module M00031, complete in this genome)
1) L-2-Aminoadipate => LysW-gamma-L-alpha-aminoadipate. L-2-Aminoadipate + alpha-Aminoadipate carrier protein LysW + ATP <=> LysW-gamma-L-alpha-aminoadipate + ADP + Orthophosphate (R09775, EC 6.3.2.43). Catalysed by [lysine-biosynthesis-protein LysW]---L-2-aminoadipate ligase: TUZN_0807.
2) LysW-gamma-L-alpha-aminoadipate => LysW-gamma-L-alpha-aminoadipyl 6-phosphate. LysW-gamma-L-alpha-aminoadipate + ATP <=> LysW-gamma-L-alpha-aminoadipyl 6-phosphate + ADP (R09776, EC 2.7.2.17). Catalysed by [amino group carrier protein]-L-2-aminoadipate/L-glutamate 6-kinase: TUZN_1286.
3) LysW-gamma-L-alpha-aminoadipyl 6-phosphate => LysW-gamma-L-alpha-aminoadipate 6-semialdehyde. LysW-gamma-L-alpha-aminoadipyl 6-phosphate + NADPH + H+ <=> LysW-gamma-L-alpha-aminoadipate 6-semialdehyde + NADP+ + Orthophosphate (R09777, EC 1.2.1.103). Catalysed by [amino group carrier protein]-6-phospho-L-2-aminoadipate/5-phospho-L-glutamate reductase: TUZN_1285.
4) LysW-gamma-L-alpha-aminoadipate 6-semialdehyde => LysW-gamma-L-lysine. LysW-gamma-L-alpha-aminoadipate 6-semialdehyde + L-Glutamate <=> LysW-gamma-L-lysine + 2-Oxoglutarate (R09778, EC 2.6.1.118). Catalysed by [amino-group carrier protein]-gamma-(L-lysyl/L-ornithyl)-L-glutamate aminotransferase: TUZN_0263.
5) LysW-gamma-L-lysine => L-Lysine. LysW-gamma-L-lysine + H2O <=> L-Lysine + alpha-Aminoadipate carrier protein LysW (R09779, EC 3.5.1.130). Catalysed by [amino group carrier protein]-lysine/ornithine hydrolase: TUZN_1280.

## Ornithine biosynthesis, mediated by LysW, glutamate => ornithine (module M00763, complete in this genome)
1) L-Glutamate => LysW-L-glutamate. L-Glutamate + alpha-Aminoadipate carrier protein LysW + ATP <=> LysW-L-glutamate + ADP + Orthophosphate (R10929, EC 6.3.2.60). Catalysed by glutamate---[amino group carrier protein] ligase: TUZN_1890.
2) LysW-L-glutamate => LysW-L-glutamyl 5-phosphate. LysW-L-glutamate + ATP <=> LysW-L-glutamyl 5-phosphate + ADP (R10930, EC 2.7.2.19). Catalysed by [amino group carrier protein]-L-2-aminoadipate/L-glutamate 6-kinase: TUZN_1286.
3) LysW-L-glutamyl 5-phosphate => LysW-L-glutamate 5-semialdehyde. LysW-L-glutamyl 5-phosphate + NADPH + H+ <=> LysW-L-glutamate 5-semialdehyde + NADP+ + Orthophosphate (R10931, EC 1.2.1.106). Catalysed by [amino group carrier protein]-6-phospho-L-2-aminoadipate/5-phospho-L-glutamate reductase: TUZN_1285.
4) LysW-L-glutamate 5-semialdehyde => LysW-L-ornithine. LysW-L-glutamate 5-semialdehyde + L-Glutamate <=> LysW-L-ornithine + 2-Oxoglutarate (R10932, EC 2.6.1.-). Catalysed by [amino-group carrier protein]-gamma-(L-lysyl/L-ornithyl)-L-glutamate aminotransferase: TUZN_0263.
5) LysW-L-ornithine => L-Ornithine. LysW-L-ornithine + H2O <=> L-Ornithine + alpha-Aminoadipate carrier protein LysW (R10933, EC 3.5.1.132). Catalysed by [amino group carrier protein]-lysine/ornithine hydrolase: TUZN_1280.

## Citrate cycle, first carbon oxidation, oxaloacetate => 2-oxoglutarate (module M00010, complete in this genome)
1) Oxaloacetate + Acetyl-CoA => Citrate. Citrate + CoA <=> Acetyl-CoA + H2O + Oxaloacetate (R00351, EC 2.3.3.1). Catalysed by citrate synthase: TUZN_0739, TUZN_2023.
2) Citrate => Isocitrate. Citrate <=> cis-Aconitate + H2O (R01325, EC 4.2.1.3). Catalysed by aconitate hydratase: TUZN_0781. Then: Isocitrate <=> cis-Aconitate + H2O (R01900, EC 4.2.1.3). Catalysed by aconitate hydratase: TUZN_0781. Alternatively: Citrate <=> Isocitrate (R01324, EC 4.2.1.3). Catalysed by aconitate hydratase: TUZN_0781.
3) Isocitrate => 2-Oxoglutarate. Isocitrate + NADP+ <=> Oxalosuccinate + NADPH + H+ (R01899, EC 1.1.1.42). Catalysed by isocitrate dehydrogenase: TUZN_2041. Then: Oxalosuccinate <=> 2-Oxoglutarate + CO2 (R00268, EC 1.1.1.42). Catalysed by isocitrate dehydrogenase: TUZN_2041. Alternatively: Isocitrate + NADP+ <=> 2-Oxoglutarate + CO2 + NADPH + H+ (R00267, EC 1.1.1.42). Catalysed by isocitrate dehydrogenase: TUZN_2041.

## Pentose phosphate pathway, archaea, fructose-6P => ribose-5P (module M00580, complete in this genome)
1) D-Fructose 6-phosphate <=> D-arabino-Hex-3-ulose 6-phosphate. D-arabino-Hex-3-ulose 6-phosphate <=> D-Fructose 6-phosphate (R05339, EC 5.3.1.27). Catalysed by 6-phospho-3-hexuloisomerase: TUZN_0737.
2) D-arabino-Hex-3-ulose 6-phosphate <=> D-Ribulose 5-phosphate. D-Ribulose 5-phosphate + Formaldehyde <=> D-arabino-Hex-3-ulose 6-phosphate (R05338, EC 4.1.2.43). Catalysed by 3-hexulose-6-phosphate synthase: TUZN_2015.
3) D-Ribulose 5-phosphate <=> D-Ribose 5-phosphate. D-Ribose 5-phosphate <=> D-Ribulose 5-phosphate (R01056, EC 5.3.1.6). Catalysed by ribose 5-phosphate isomerase A: TUZN_1444.

## Arginine biosynthesis, ornithine => arginine (module M00844, complete in this genome)
1) Carbamoyl phosphate + L-Ornithine => L-Citrulline. Carbamoyl phosphate + L-Ornithine <=> Orthophosphate + L-Citrulline (R01398, EC 2.1.3.3). Catalysed by ornithine carbamoyltransferase: TUZN_1198.
2) L-Citrulline + L-Aspartate => N-(L-Arginino)succinate. ATP + L-Citrulline + L-Aspartate <=> AMP + Diphosphate + N-(L-Arginino)succinate (R01954, EC 6.3.4.5). Catalysed by argininosuccinate synthase: TUZN_1289.
3) N-(L-Arginino)succinate => L-Arginine + Fumarate. N-(L-Arginino)succinate <=> Fumarate + L-Arginine (R01086, EC 4.3.2.1). Catalysed by argininosuccinate lyase: TUZN_0806.

## Methionine biosynthesis, aspartate => homoserine => methionine (module M00017, partly present)
1) L-Aspartate => 4-Phospho-L-aspartate. Reaction R00480 (TUZN_1465), as in step 1 of module M00018.
2) 4-Phospho-L-aspartate => L-Aspartate 4-semialdehyde. Reaction R02291 (TUZN_1466), as in step 2 of module M00018.
3) L-Aspartate 4-semialdehyde => L-Homoserine. Reaction R01773 (TUZN_1468), as in step 3 of module M00018. Alternatively: Reaction R01775 (TUZN_1468), as in step 3 of module M00018.
4) L-Homoserine => O-Succinyl-L-homoserine. Reaction R01777. No gene is listed for this step.
5) O-Succinyl-L-homoserine => L-Cystathionine. O-Succinyl-L-homoserine + L-Cysteine <=> L-Cystathionine + Succinate (R03260, EC 2.5.1.48). Catalysed by cystathionine gamma-synthase: TUZN_1372.
6) From the product of step 3: L-Homoserine => O-Phospho-L-homoserine. Reaction R01771 (TUZN_0792), as in step 4 of module M00018.
7) O-Phospho-L-homoserine => L-Cystathionine. Reaction R13363. No gene is listed for this step.
8) L-Cystathionine => L-Homocysteine. Reaction R01286. No gene is listed for this step.
9) L-Homocysteine => L-Methionine. 5-Methyltetrahydropteroyltri-L-glutamate + L-Homocysteine <=> Tetrahydropteroyltri-L-glutamate + L-Methionine (R04405, EC 2.1.1.14). Catalysed by 5-methyltetrahydropteroyltriglutamate--homocysteine methyltransferase: TUZN_0698.

## Shikimate pathway, phosphoenolpyruvate + erythrose-4P => chorismate (module M00022, partly present)
1) Phosphoenolpyruvate + D-Erythrose 4-phosphate => 2-Dehydro-3-deoxy-D-arabino-heptonate 7-phosphate. Phosphoenolpyruvate + D-Erythrose 4-phosphate + H2O <=> 2-Dehydro-3-deoxy-D-arabino-heptonate 7-phosphate + Orthophosphate (R01826, EC 2.5.1.54). Catalysed by 3-deoxy-7-phosphoheptulonate synthase: TUZN_1750.
2) 2-Dehydro-3-deoxy-D-arabino-heptonate 7-phosphate => 3-Dehydroquinate. 2-Dehydro-3-deoxy-D-arabino-heptonate 7-phosphate <=> 3-Dehydroquinate + Orthophosphate (R03083, EC 4.2.3.4). Catalysed by 3-dehydroquinate synthase: TUZN_1754.
3) 3-Dehydroquinate => 3-Dehydroshikimate. 3-Dehydroquinate <=> 3-Dehydroshikimate + H2O (R03084, EC 4.2.1.10). Catalysed by 3-dehydroquinate dehydratase I: TUZN_1758.
4) 3-Dehydroshikimate => Shikimate. Reaction R02413. No gene is listed for this step.
5) Shikimate => Shikimate 3-phosphate. ATP + Shikimate <=> ADP + Shikimate 3-phosphate (R02412, EC 2.7.1.71). Catalysed by shikimate kinase: TUZN_1761.
6) Shikimate 3-phosphate => 5-O-(1-Carboxyvinyl)-3-phosphoshikimate. Phosphoenolpyruvate + Shikimate 3-phosphate <=> Orthophosphate + 5-O-(1-Carboxyvinyl)-3-phosphoshikimate (R03460, EC 2.5.1.19). Catalysed by 3-phosphoshikimate 1-carboxyvinyltransferase: TUZN_1755.
7) 5-O-(1-Carboxyvinyl)-3-phosphoshikimate => Chorismate. 5-O-(1-Carboxyvinyl)-3-phosphoshikimate <=> Chorismate + Orthophosphate (R01714, EC 4.2.3.5). Catalysed by chorismate synthase: TUZN_1760.

## Formaldehyde assimilation, ribulose monophosphate pathway (module M00345, partly present)
1) D-Ribulose 5-phosphate + Formaldehyde <=> D-arabino-Hex-3-ulose 6-phosphate. Reaction R05338 (TUZN_2015), as in step 2 of module M00580.
2) D-arabino-Hex-3-ulose 6-phosphate <=> D-Fructose 6-phosphate. Reaction R05339 (TUZN_0737), as in step 1 of module M00580.
3) D-Fructose 6-phosphate <=> D-Fructose 1,6-bisphosphate. ATP + D-Fructose 6-phosphate <=> ADP + D-Fructose 1,6-bisphosphate (R00756, EC 2.7.1.11). Catalysed by ATP-dependent phosphofructokinase / diphosphate-dependent phosphofructokinase: TUZN_0389.
4) D-Fructose 1,6-bisphosphate <=> D-Glyceraldehyde 3-phosphate. D-Fructose 1,6-bisphosphate <=> Glycerone phosphate + D-Glyceraldehyde 3-phosphate (R01068, EC 4.1.2.13). Catalysed by fructose 1,6-bisphosphate aldolase/phosphatase: TUZN_1742; fructose-bisphosphate aldolase, class I: TUZN_0390.

## Pentose phosphate pathway, non-oxidative phase, fructose-6P => ribose-5P (module M00007, partly present)
1) D-Fructose 6-phosphate + D-Glyceraldehyde 3-phosphate <=> D-Erythrose 4-phosphate + D-Xylulose 5-phosphate (R01067, EC 2.2.1.1). Catalysed by transketolase: TUZN_1752, TUZN_1753.
2) D-Erythrose 4-phosphate + D-Fructose 6-phosphate <=> Sedoheptulose 7-phosphate + D-Glyceraldehyde 3-phosphate. Reaction R08575. No gene is listed for this step.
3) Sedoheptulose 7-phosphate + D-Glyceraldehyde 3-phosphate <=> D-Ribose 5-phosphate + D-Xylulose 5-phosphate (R01641, EC 2.2.1.1). Catalysed by transketolase: TUZN_1752, TUZN_1753.
4) D-Xylulose 5-phosphate <=> D-Ribulose 5-phosphate. Reaction R01529. No gene is listed for this step.
5) D-Ribulose 5-phosphate <=> D-Ribose 5-phosphate. Reaction R01056 (TUZN_1444), as in step 3 of module M00580.

## Isoleucine biosynthesis, pyruvate => 2-oxobutanoate (module M00535, partly present)
1) Pyruvate => (R)-2-Methylmalate. Reaction R07399. No gene is listed for this step.
2) (R)-2-Methylmalate => 2-Methylmaleate. (R)-2-Methylmalate <=> 2-Methylmaleate + H2O (R03896, EC 4.2.1.35). Catalysed by 3-isopropylmalate/(R)-2-methylmalate dehydratase large subunit: TUZN_1315; 3-isopropylmalate/(R)-2-methylmalate dehydratase small subunit: TUZN_1295.
3) 2-Methylmaleate => D-erythro-3-Methylmalate. 2-Methylmaleate + H2O <=> D-erythro-3-Methylmalate (R03898, EC 4.2.1.35). Catalysed by 3-isopropylmalate/(R)-2-methylmalate dehydratase large subunit: TUZN_1315; 3-isopropylmalate/(R)-2-methylmalate dehydratase small subunit: TUZN_1295.
4) D-erythro-3-Methylmalate => 2-Oxobutanoate. 2-Oxobutanoate + CO2 + NADH + H+ <=> D-erythro-3-Methylmalate + NAD+ (R00994, EC 1.1.1.85). Catalysed by 3-isopropylmalate dehydrogenase: TUZN_1292.

## Serine biosynthesis, glycerate-3P => serine (module M00020, partly present)
1) 3-Phospho-D-glycerate <=> 3-Phosphonooxypyruvate. 3-Phospho-D-glycerate + NAD+ <=> 3-Phosphonooxypyruvate + NADH + H+ (R01513, EC 1.1.1.95). Catalysed by D-3-phosphoglycerate dehydrogenase / 2-oxoglutarate reductase: TUZN_1375.
2) 3-Phosphonooxypyruvate <=> O-Phospho-L-serine. Reaction R04173. No gene is listed for this step.
3) O-Phospho-L-serine => L-Serine. O-Phospho-L-serine + H2O <=> L-Serine + Orthophosphate (R00582, EC 3.1.3.3). Catalysed by phosphoserine phosphatase: TUZN_0321.

## Further reactions
- L-Aspartate 4-semialdehyde => (2S,4S)-4-Hydroxy-2,3,4,5-tetrahydrodipicolinate. L-Aspartate 4-semialdehyde + Pyruvate <=> (2S,4S)-4-Hydroxy-2,3,4,5-tetrahydrodipicolinate + H2O (R10147, EC 4.3.3.7). Catalysed by 4-hydroxy-tetrahydrodipicolinate synthase: TUZN_0181.
- N-Succinyl-LL-2,6-diaminoheptanedioate => LL-2,6-Diaminoheptanedioate. N-Succinyl-LL-2,6-diaminoheptanedioate + H2O <=> Succinate + LL-2,6-Diaminoheptanedioate (R02734, EC 3.5.1.18). Catalysed by succinyl-diaminopimelate desuccinylase: TUZN_0202, TUZN_0420.
- L-Threonine => 2-Oxobutanoate. L-Threonine <=> 2-Oxobutanoate + Ammonia (R00996, EC 4.3.1.19). Catalysed by threonine dehydratase: TUZN_0538.
- L-Methionine => S-Adenosyl-L-methionine. Orthophosphate + Diphosphate + S-Adenosyl-L-methionine <=> ATP + L-Methionine + H2O (R00177, EC 2.5.1.6). Catalysed by S-adenosylmethionine synthetase: TUZN_1845.
- (S)-1-Pyrroline-5-carboxylate => L-Proline. L-Proline + NADP+ <=> (S)-1-Pyrroline-5-carboxylate + NADPH + H+ (R01251, EC 1.5.1.2). Catalysed by pyrroline-5-carboxylate reductase: TUZN_1793.
- Prephenate => Phenylpyruvate. Prephenate <=> Phenylpyruvate + H2O + CO2 (R01373, EC 4.2.1.51). Catalysed by prephenate dehydratase: TUZN_0109.
- Phenylpyruvate => L-Phenylalanine. L-Phenylalanine + 2-Oxoglutarate <=> Phenylpyruvate + L-Glutamate (R00694, EC 2.6.1.1, 2.6.1.9). Catalysed by aspartate aminotransferase: TUZN_0565, TUZN_1756; histidinol-phosphate aminotransferase: TUZN_0584.
- Prephenate => 3-(4-Hydroxyphenyl)pyruvate. Prephenate + NAD+ <=> 3-(4-Hydroxyphenyl)pyruvate + CO2 + NADH + H+ (R01728, EC 1.3.1.12). Catalysed by prephenate dehydrogenase: TUZN_1792.
- 3-(4-Hydroxyphenyl)pyruvate => L-Tyrosine. L-Tyrosine + 2-Oxoglutarate <=> 3-(4-Hydroxyphenyl)pyruvate + L-Glutamate (R00734, EC 2.6.1.1, 2.6.1.9). Catalysed by aspartate aminotransferase: TUZN_0565, TUZN_1756; histidinol-phosphate aminotransferase: TUZN_0584.
- L-Arogenate => L-Phenylalanine. L-Arogenate <=> L-Phenylalanine + H2O + CO2 (R00691, EC 4.2.1.51). Catalysed by prephenate dehydratase: TUZN_0109.
- D-Ribose 5-phosphate => 5-Phospho-alpha-D-ribose 1-diphosphate. ATP + D-Ribose 5-phosphate <=> AMP + 5-Phospho-alpha-D-ribose 1-diphosphate (R01049, EC 2.7.6.1). Catalysed by ribose-phosphate pyrophosphokinase: TUZN_0671.
- 3-Methyl-2-oxobutanoic acid => alpha-Isopropylmalate. alpha-Isopropylmalate + CoA <=> Acetyl-CoA + 3-Methyl-2-oxobutanoic acid + H2O (R01213, EC 2.3.3.13). Catalysed by 2-isopropylmalate synthase: TUZN_1001, TUZN_1294, TUZN_1312.
- alpha-Isopropylmalate => (2R,3S)-3-Isopropylmalate. (2R,3S)-3-Isopropylmalate <=> alpha-Isopropylmalate (R10170, EC 4.2.1.33). Catalysed by 3-isopropylmalate/(R)-2-methylmalate dehydratase large subunit: TUZN_1315; 3-isopropylmalate/(R)-2-methylmalate dehydratase small subunit: TUZN_1295.
- (2R,3S)-3-Isopropylmalate => 4-Methyl-2-oxopentanoate. (2R,3S)-3-Isopropylmalate + NAD+ <=> 4-Methyl-2-oxopentanoate + CO2 + NADH + H+ (R10052, EC 1.1.1.85). Catalysed by 3-isopropylmalate dehydrogenase: TUZN_1292.
- L-Aspartate <=> Oxaloacetate. L-Aspartate + 2-Oxoglutarate <=> Oxaloacetate + L-Glutamate (R00355, EC 2.6.1.1). Catalysed by aspartate aminotransferase: TUZN_0565, TUZN_1756.
- L-Aspartate => L-Asparagine. ATP + L-Aspartate + L-Glutamine + H2O <=> AMP + Diphosphate + L-Asparagine + L-Glutamate (R00578, EC 6.3.5.4). Catalysed by asparagine synthase (glutamine-hydrolysing): TUZN_0171.
- L-Glutamate => L-Glutamine. ATP + L-Glutamate + Ammonia <=> ADP + Orthophosphate + L-Glutamine (R00253, EC 6.3.1.2). Catalysed by glutamine synthetase: TUZN_0268.
- L-Glutamine => L-Glutamate. 2 L-Glutamate + NADP+ <=> L-Glutamine + 2-Oxoglutarate + NADPH + H+ (R00114, EC 1.4.1.13). Catalysed by glutamate synthase (NADPH) small chain: TUZN_1489.
- Glycine <=> L-Serine. 5,10-Methylenetetrahydrofolate + Glycine + H2O <=> Tetrahydrofolate + L-Serine (R00945, EC 2.1.2.1). Catalysed by glycine hydroxymethyltransferase: TUZN_1591.
- L-Serine => Pyruvate. L-Serine <=> Pyruvate + Ammonia (R00220, EC 4.3.1.19). Catalysed by threonine dehydratase: TUZN_0538.
- (S)-1-Pyrroline-5-carboxylate => L-Proline. L-Proline + NAD+ <=> (S)-1-Pyrroline-5-carboxylate + NADH + H+ (R01248, EC 1.5.1.2). Catalysed by pyrroline-5-carboxylate reductase: TUZN_1793.
- L-Histidinol => L-Histidine. L-Histidinol + 2 NAD+ + H2O <=> L-Histidine + 2 NADH + 2 H+ (R01158, EC 1.1.1.23). Catalysed by histidinol dehydrogenase: TUZN_0588.
- L-Leucine <=> 4-Methyl-2-oxopentanoate. L-Leucine + 2-Oxoglutarate <=> 4-Methyl-2-oxopentanoate + L-Glutamate (R01090, EC 2.6.1.42). Catalysed by branched-chain amino acid aminotransferase: TUZN_1299.

## Modules complete in this genome
- Valine/isoleucine biosynthesis, pyruvate => valine / 2-oxobutanoate => isoleucine (M00019)
- Tryptophan biosynthesis, chorismate => tryptophan (M00023)
- Histidine biosynthesis, PRPP => histidine (M00026)
- Lysine biosynthesis, mediated by LysW, 2-aminoadipate => lysine (M00031)
- Citrate cycle, first carbon oxidation, oxaloacetate => 2-oxoglutarate (M00010)
- Glycolysis, core module involving three-carbon compounds (M00002)
- PRPP biosynthesis, ribose-5P => PRPP (M00005)
- Threonine biosynthesis, aspartate => homoserine => threonine (M00018)
- Ornithine biosynthesis, mediated by LysW, glutamate => ornithine (M00763)
- Isoleucine biosynthesis, threonine => 2-oxobutanoate => isoleucine (M00570)
- Pentose phosphate pathway, archaea, fructose-6P => ribose-5P (M00580)
- Leucine biosynthesis, 2-oxoisovalerate => 2-oxoisocaproate (M00432)
- Arginine biosynthesis, ornithine => arginine (M00844)
